Path2Models BMID000000141909: Pyrimidine metabolism
Organism: Psychromonas ingrahamii (strain 37)
79 reactions and 84 genes.
The model assigns no subsystems; reactions are grouped by the KEGG pathway of their KEGG reaction, so a group may be only a fragment of its pathway. Arrows are two-way because the pipeline did not curate directions.

- UDP + ADP <-> ATP + UMP(2-) in the intracellular. ATP:UMP phosphotransferase (EC 2.7.4.14, 2.7.4.22, 2.7.4.25, 2.7.4.4), encoded by Ping_2974 or Ping_3014 or MetaCyc_GJBJ_3079_MONOMER or MetaCyc_GJBJ_3119_MONOMER.
- uracil + 5-phosphoribosyl diphosphate <-> diphosphate(3-) + UMP(2-) in the intracellular. UMP:diphosphate phospho-alpha-D-ribosyltransferase (EC 2.4.2.9), encoded by Ping_1628 or MetaCyc_GJBJ_1713_MONOMER.
- orotate + 5-phosphoribosyl diphosphate <-> diphosphate(3-) + orotidine 5'-phosphate(3-) in the intracellular. Orotidine-5'-phosphate:diphosphate phospho-alpha-D-ribosyl-transferase (EC 2.4.2.10), encoded by Ping_3478 or MetaCyc_GJBJ_3600_MONOMER.
- H(+) + orotidine 5'-phosphate(3-) <-> CO(2) + UMP(2-) in the intracellular. orotidine-5'-phosphate carboxy-lyase (UMP-forming) (EC 4.1.1.23), encoded by Ping_3009 or MetaCyc_GJBJ_3114_MONOMER.
- H(+) + ADP + UMP(2-) <-> uridine + ATP in the intracellular. ATP:uridine 5'-phosphotransferase (EC 2.7.1.48), encoded by Ping_1489 or Ping_3621 or MetaCyc_GJBJ_2908_MONOMER or MetaCyc_GJBJ_3743_MONOMER or MetaCyc_GJBJ_1565_MONOMER.
- 2 H(+) + UDP + UMP(2-) <-> UTP (3-) + uridine in the intracellular. UTP:uridine 5'-phosphotransferase (EC 2.7.1.48), encoded by Ping_1489 or Ping_3621.
- H(+) + uridine + GTP <-> H(+) + GDP(2-) + UMP(2-) in the intracellular. GTP:uridine 5'-phosphotransferase (EC 2.7.1.48), encoded by Ping_1489 or Ping_3621 or MetaCyc_GJBJ_2908_MONOMER or MetaCyc_GJBJ_3743_MONOMER or MetaCyc_GJBJ_1565_MONOMER.
- H(+) + cytidine + GTP <-> H(+) + GDP(2-) + CMP in the intracellular. GTP:cytidine 5'-phosphotransferase (EC 2.7.1.-, 2.7.1.48), encoded by Ping_1489 or Ping_3621.
- 2 H(+) + UMP(2-) + IDP <-> uridine + ITP(3-) in the intracellular. ITP:uridine 5'-phosphotransferase (EC 2.7.1.48), encoded by Ping_1489 or Ping_3621.
- 2 H(+) + CMP + IDP <-> cytidine + ITP(3-) in the intracellular. ITP:cytidine 5'-phosphotransferase (EC 2.7.1.48), encoded by Ping_1489 or Ping_3621.
- H(+) + CMP + ADP <-> ATP + cytidine in the intracellular. ATP:cytidine 5'-phosphotransferase (EC 2.7.1.-, 2.7.1.48, 2.7.1.76), encoded by Ping_1489 or Ping_3621.
- 2 H(+) + UDP + CMP <-> UTP (3-) + cytidine in the intracellular. UTP:cytidine 5'-phosphotransferase (EC 2.7.1.48), encoded by Ping_1489 or Ping_3621.
- H(+) + CMP + dADP <-> dATP + cytidine in the intracellular. dATP:cytidine 5'-phosphotransferase (EC 2.7.1.48), encoded by Ping_1489 or Ping_3621.
- 2 H(+) + CMP + dGDP <-> cytidine + dGTP(3-) in the intracellular. dGTP:cytidine 5'-phosphotransferase (EC 2.7.1.48), encoded by Ping_1489 or Ping_3621.
- 2 H(+) + dTDP + CMP <-> cytidine + dTTP(3-) in the intracellular. dTTP:cytidine 5'-phosphotransferase (EC 2.7.1.48), encoded by Ping_1489 or Ping_3621.
- 2 H(+) + CMP + dCDP <-> cytidine + dCTP(3-) in the intracellular. dCTP:cytidine 5'-phosphotransferase (EC 2.7.1.48), encoded by Ping_1489 or Ping_3621.
- 2 H(+) + CMP + dUDP <-> cytidine + dUTP(3-) in the intracellular. dUTP:cytidine 5'-phosphotransferase (EC 2.7.1.48), encoded by Ping_1489 or Ping_3621.
- H2O + CMP <-> cytidine + phosphate in the intracellular. Cytidine-5'-monophosphate phosphohydrolase (EC 3.1.3.1, 3.1.3.2, 3.1.3.5), encoded by Ping_0675 or Ping_2695.
- H(+) + H2O + cytidine <-> NH4(+) + uridine in the intracellular. Cytidine aminohydrolase (EC 3.5.4.5), encoded by Ping_2867.
- H(+) + H2O + CTP(3-) <-> UTP (3-) + NH4(+) in the intracellular. CTP aminohydrolase (EC 3.5.4.13), encoded by Ping_0756.
- 2 H(+) + CTP(3-) + ADP + phosphate <-> UTP (3-) + NH4(+) + ATP in the intracellular. UTP:ammonia ligase (ADP-forming) (EC 6.3.4.2), encoded by Ping_0668.
- H(+) + H2O + dCTP(3-) <-> NH4(+) + dUTP(3-) in the intracellular. dCTP aminohydrolase (EC 3.5.4.13, 3.5.4.14), encoded by Ping_0756 or MetaCyc_GJBJ_796_MONOMER.
- 2 H(+) + dUDP + UMP(2-) <-> uridine + dUTP(3-) in the intracellular. dUTP:uridine 5'-phosphotransferase (EC 2.7.1.48), encoded by Ping_1489 or Ping_3621.
- thioredoxin disulfide + H2O + dUTP(3-) <-> UTP (3-) + thioredoxin in the intracellular. 2'-Deoxyuridine 5'-triphosphate:oxydized-thioredoxin 2'-oxidoreductase (EC 1.17.4.2), encoded by Ping_0740.
- thioredoxin + UDP <-> thioredoxin disulfide + H2O + dUDP in the intracellular. 2'-Deoxyuridine 5'-diphosphate:oxidized-thioredoxin 2'-oxidoreductase (EC 1.17.4.1), encoded by Ping_1109 or Ping_1112 or MetaCyc_GJBJ_1173_MONOMER or MetaCyc_GJBJ_1176_MONOMER.
- H(+) + ATP + dUDP <-> dUTP(3-) + ADP in the intracellular. ATP:dUDP phosphotransferase (EC 2.7.4.6), encoded by Ping_3326.
- H2O + dUTP(3-) <-> H(+) + diphosphate(3-) + dUMP in the intracellular. dUTP nucleotidohydrolase (EC 3.6.1.19, 3.6.1.23), encoded by Ping_0058 or Ping_3045 or MetaCyc_GJBJ_63_MONOMER.
- dUDP + ADP <-> dUMP + ATP in the intracellular. ATP:dUMP phosphotransferase (EC 2.7.4.14, 2.7.4.22, 2.7.4.25, 2.7.4.4, 2.7.4.9, 2.7.4.-), encoded by Ping_1094.
- H(+) + dUMP + ADP <-> ATP + 2'-deoxyuridine in the intracellular. ATP:deoxyuridine 5'-phosphotransferase (EC 2.7.1.21, 2.7.1.76), encoded by Ping_0685 or MetaCyc_GJBJ_720_MONOMER.
- H(+) + H2O + 2'-deoxycytidine <-> NH4(+) + 2'-deoxyuridine in the intracellular. Deoxycytidine aminohydrolase (EC 3.5.4.14, 3.5.4.5), encoded by Ping_2867.
- 2'-deoxyuridine + phosphate <-> uracil + 2-deoxy-alpha-D-ribose 1-phosphate(2-) in the intracellular. deoxyuridine:orthophosphate 2-deoxy-D-ribosyltransferase (EC 2.4.2.1, 2.4.2.2, 2.4.2.23, 2.4.2.4), encoded by Ping_2864 or Ping_2865 or MetaCyc_GJBJ_2970_MONOMER.
- thymidine + phosphate <-> thymine + 2-deoxy-alpha-D-ribose 1-phosphate(2-) in the intracellular. thymidine:phosphate deoxy-alpha-D-ribosyltransferase (EC 2.4.2.2, 2.4.2.4), encoded by Ping_2865 or MetaCyc_GJBJ_2970_MONOMER.
- uridine + phosphate <-> uracil + alpha-D-ribose 1-phosphate(2-) in the intracellular. Uridine:phosphate alpha-D-ribosyltransferase (EC 2.4.2.2, 2.4.2.3), encoded by Ping_2868 or MetaCyc_GJBJ_2973_MONOMER.
- H2O + pseudouridine 5'-phosphate(2-) <-> uracil + D-ribose 5-phosphate in the intracellular. uracil hydro-lyase (adding D-ribose 5-phosphate;pseudouridine-5'-phosphate-forming) (EC 3.2.-.-, 4.2.1.70), encoded by MetaCyc_GJBJ_709_MONOMER or MetaCyc_GJBJ_860_MONOMER or MetaCyc_GJBJ_2054_MONOMER or MetaCyc_GJBJ_3374_MONOMER.
- H(+) + (Z)-3-ureidoacrylate peracid + flavin mononucleotide <-> uracil + FMNH2 + dioxygen in the intracellular. uracil,FMNH2:oxygen oxidoreductase (uracil hydroxylating, ring-opening) (EC 1.14.99.46), no gene assigned.
- H(+) + H2O + cytosine <-> NH4(+) + uracil in the intracellular. Cytosine aminohydrolase (EC 3.5.4.1), no gene assigned.
- H(+) + H2O + dCMP(2-) <-> NH4(+) + dUMP in the intracellular. dCMP aminohydrolase (EC 3.5.4.12, 3.5.4.14), encoded by MetaCyc_GJBJ_1610_MONOMER or MetaCyc_GJBJ_1893_MONOMER or MetaCyc_GJBJ_2972_MONOMER or MetaCyc_GJBJ_3436_MONOMER.
- (6R)-5,10-methylenetetrahydrofolate + dUMP <-> dTMP + dihydrofolate(2-) in the intracellular. 5,10-Methylenetetrahydrofolate:dUMP C-methyltransferase (EC 2.1.1.45), encoded by Ping_0506 or MetaCyc_GJBJ_535_MONOMER.
- dTDP + ADP <-> dTMP + ATP in the intracellular. ATP:dTMP phosphotransferase (EC 2.7.4.12, 2.7.4.9), encoded by Ping_1094 or MetaCyc_GJBJ_1157_MONOMER.
- H2O + dTMP <-> thymidine + phosphate in the intracellular. Thymidylate 5'-phosphohydrolase (EC 3.1.3.35, 3.1.3.5), encoded by Ping_0675 or Ping_2695.
- H(+) + dTMP + ADP <-> ATP + thymidine in the intracellular. ATP:thymidine 5'-phosphotransferase (EC 2.7.1.21), encoded by Ping_0685 or MetaCyc_GJBJ_720_MONOMER.
- H(+) + H2O + (Z)-3-aminoacrylate <-> NH4(+) + 3-oxopropanoate in the intracellular. R09983 (EC 3.5.1.-), no gene assigned.
- H(+) + 3-oxopropanoate + NADPH <-> NADP(+) + 3-hydroxypropanoate in the intracellular. 3-hydroxypropionate:NADP+ oxidoreductase (EC 1.1.1.-, 1.1.1.298), encoded by MetaCyc_GJBJ_50_MONOMER.
- H(+) + thioredoxin disulfide + NADPH <-> thioredoxin + NADP(+) in the intracellular. NADPH:oxidized-thioredoxin oxidoreductase (EC 1.6.4.5, 1.8.1.9), encoded by Ping_2209.
- thioredoxin + CTP(3-) <-> thioredoxin disulfide + H2O + dCTP(3-) in the intracellular. 2'-Deoxyuridine 5'-triphosphate:oxydized-thioredoxin 2'-oxidoreductase (EC 1.17.4.2), encoded by Ping_0740.
- 2 H(+) + dCDP + UMP(2-) <-> uridine + dCTP(3-) in the intracellular. dCTP:uridine 5'-phosphotransferase (EC 2.7.1.48), encoded by Ping_1489 or Ping_3621.
- H(+) + ATP + dCDP <-> dCTP(3-) + ADP in the intracellular. ATP:dCDP phosphotransferase (EC 2.7.4.6), encoded by Ping_3326 or MetaCyc_GJBJ_3438_MONOMER.
- diphosphate(3-) + DNA <-> dCTP(3-) + DNA in the intracellular. Deoxycytidine triphosphate:DNA deoxynucleotidyltransferase (DNA-directed) (EC 2.7.7.7), encoded by Ping_0265 or Ping_0394 or Ping_0495 or Ping_0968 or Ping_1095 or Ping_1189 or Ping_1885 or Ping_2277 or Ping_2961 or Ping_3185 or Ping_3231 or Ping_3715.
- diphosphate(3-) + DNA <-> dTTP(3-) + DNA in the intracellular. deoxythymidine triphosphate:DNA deoxynucleotidyltransferase (DNA-directed) (EC 2.7.7.7), encoded by Ping_0265 or Ping_0394 or Ping_0495 or Ping_0968 or Ping_1095 or Ping_1189 or Ping_1885 or Ping_2277 or Ping_2961 or Ping_3185 or Ping_3231 or Ping_3715.
- 2 H(+) + dTDP + UMP(2-) <-> uridine + dTTP(3-) in the intracellular. dTTP:uridine 5'-phosphotransferase (EC 2.7.1.48), encoded by Ping_1489 or Ping_3621.
- H(+) + dTDP + ATP <-> dTTP(3-) + ADP in the intracellular. ATP:dTDP phosphotransferase (EC 2.7.4.6), encoded by Ping_3326 or MetaCyc_GJBJ_3438_MONOMER.
- H(+) + dADP + UMP(2-) <-> dATP + uridine in the intracellular. dATP:uridine 5'-phosphotransferase (EC 2.7.1.48), encoded by Ping_1489 or Ping_3621.
- 2 H(+) + dGDP + UMP(2-) <-> uridine + dGTP(3-) in the intracellular. dGTP:uridine 5'-phosphotransferase (EC 2.7.1.48), encoded by Ping_1489 or Ping_3621.
- H2O + UMP(2-) <-> uridine + phosphate in the intracellular. Uridine 5'-monophosphate phosphohydrolase (EC 3.1.3.1, 3.1.3.2, 3.1.3.25, 3.1.3.31, 3.1.3.5, 3.1.4.16), encoded by Ping_0675 or Ping_2695.
- thioredoxin + CDP <-> thioredoxin disulfide + H2O + dCDP in the intracellular. 2'-Deoxycytidine diphosphate:oxidized-thioredoxin 2'-oxidoreductase (EC 1.17.4.1), encoded by Ping_1109 or Ping_1112.
- dCDP + ADP <-> dCMP(2-) + ATP in the intracellular. ATP:dCMP phosphotransferase (EC 2.7.4.14, 2.7.4.25, 2.7.4.-), encoded by Ping_3014 or MetaCyc_GJBJ_3119_MONOMER.
- H2O + dCMP(2-) <-> 2'-deoxycytidine + phosphate in the intracellular. 2'-Deoxycytidine 5'-monophosphate phosphohydrolase (EC 3.1.3.-, 3.1.3.5), encoded by Ping_0675 or Ping_2695.
- H2O + dCDP <-> H(+) + dCMP(2-) + phosphate in the intracellular. dCDP nucleotidohydrolase (EC 3.6.1.12, 3.6.1.15, 3.6.1.19, 3.6.1.6, 3.6.1.9), encoded by Ping_3014.
- diphosphate(3-) + A 3'-phosphopolynucleotide <-> UTP (3-) + A 3'-phosphopolynucleotide in the intracellular. UTP:RNA uridylyltransferase (EC 2.7.7.48, 2.7.7.52, 2.7.7.6), encoded by Ping_2614 or Ping_3445 or Ping_3446 or Ping_3499 or Ping_3624.
- UDP + A 3'-phosphopolynucleotide <-> A 3'-phosphopolynucleotide + phosphate in the intracellular. polyribonucleotide:phosphate uridylyltransferase (EC 2.7.7.8), encoded by Ping_0825.
- A 3'-phosphopolynucleotide + CTP(3-) <-> diphosphate(3-) + A 3'-phosphopolynucleotide in the intracellular. CTP:RNA cytidylyltransferase (DNA-directed) (EC 2.7.7.48, 2.7.7.6), encoded by Ping_2614 or Ping_3445 or Ping_3446 or Ping_3499 or Ping_3624.
- CDP + A 3'-phosphopolynucleotide <-> A 3'-phosphopolynucleotide + phosphate in the intracellular. polyribonucleotide:phosphate cytidylyltransferase (EC 2.7.7.8), encoded by Ping_0825.
- H(+) + diphosphate(3-) + UMP(2-) <-> UTP (3-) + H2O in the intracellular. Uridine triphosphate pyrophosphohydrolase (EC 3.1.3.31, 3.1.4.1, 3.6.1.19, 3.6.1.23, 3.6.1.8, 3.6.1.9), encoded by Ping_0665 or Ping_3045.
- H(+) + UDP + ATP <-> UTP (3-) + ADP in the intracellular. ATP:UDP phosphotransferase (EC 2.7.4.6), encoded by Ping_3326 or MetaCyc_GJBJ_3438_MONOMER.
- 2 H(+) + CTP(3-) + ADP + L-glutamate + phosphate <-> UTP (3-) + H2O + ATP + L-glutamine zwitterion in the intracellular. UTP:L-glutamine amido-ligase (ADP-forming) (EC 6.3.4.2), encoded by Ping_0668 or MetaCyc_GJBJ_703_MONOMER.
- H2O + 2 ATP + L-glutamine zwitterion + bicarbonate <-> 2 H(+) + carbamoyl phosphate(2-) + 2 ADP + L-glutamate + phosphate in the intracellular. hydrogen-carbonate:L-glutamine amido-ligase (ADP-forming, carbamate-phosphorylating) (EC 6.3.5.5), encoded by Ping_0896 or Ping_0897 or MetaCyc_GJBJ_944_MONOMER or MetaCyc_GJBJ_2942_MONOMER or MetaCyc_GJBJ_945_MONOMER.
- H(+) + N-carbamoyl-L-aspartate(2-) + phosphate <-> carbamoyl phosphate(2-) + L-aspartate(1-) in the intracellular. carbamoyl-phosphate:L-aspartate carbamoyltransferase (EC 2.1.3.2), encoded by Ping_3294 or Ping_3295 or MetaCyc_GJBJ_3406_MONOMER or MetaCyc_GJBJ_3407_MONOMER.
- H2O + CTP(3-) <-> H(+) + diphosphate(3-) + CMP in the intracellular. CTP diphosphohydrolase (diphosphate-forming) (EC 3.6.1.-, 3.6.1.19, 3.6.1.8), encoded by Ping_0665.
- H2O + UDP-D-glucose(2-) <-> 2 H(+) + UMP(2-) + alpha-D-glucose 1-phosphate(2-) in the intracellular. UDP-glucose glucophosphohydrolase (EC 3.6.1.45, 3.6.1.8, 3.6.1.9), encoded by Ping_0665.
- orotate + succinate(2-) <-> (S)-dihydroorotate + fumarate(2-) in the intracellular. (S)-dihydroorotate:fumarate oxidoreductase (EC 1.3.98.1), encoded by Ping_2299.
- H2O + (S)-dihydroorotate <-> H(+) + N-carbamoyl-L-aspartate(2-) in the intracellular. (S)-dihydroorotate amidohydrolase (EC 3.5.2.3), encoded by Ping_2294 or MetaCyc_GJBJ_2383_MONOMER.
- orotate + a quinol <-> a quinone + (S)-dihydroorotate in the intracellular. (S)-dihydroorotate:quinone oxidoreductase (EC 1.3.5.2), encoded by Ping_2299.
- H(+) + NADH(2-) + orotate <-> (S)-dihydroorotate + NAD(+) in the intracellular. (S)-dihydroorotate:NAD+ oxidoreductase (EC 1.3.1.14, 1.3.3.2, 1.3.99.11), encoded by Ping_2299.
- H2O + (Z)-3-ureidoacrylate + NAD(+) <-> NADH(2-) + (Z)-3-ureidoacrylate peracid in the intracellular. R09981, no gene assigned.
- H2O + (Z)-3-ureidoacrylate peracid <-> H(+) + (Z)-3-aminoperacrylic acid + carbamate in the intracellular. (Z)-3-ureidoacrylate-peracid amidohydrolase (EC 3.5.1.-, 3.5.1.110), no gene assigned.
- H(+) + pseudouridine 5'-phosphate(2-) + ADP <-> ATP + pseudouridine in the intracellular. ATP:pseudouridine 5'-phosphotransferase (EC 2.7.1.83), no gene assigned.
- H(+) + CDP + ATP <-> CTP(3-) + ADP in the intracellular. ATP:CDP phosphotransferase (EC 2.7.4.3, 2.7.4.6), encoded by Ping_3326 or MetaCyc_GJBJ_3438_MONOMER.
- H2O + CTP(3-) <-> H(+) + CDP + phosphate in the intracellular. CTP phosphohydrolase (EC 3.1.3.2, 3.1.3.8, 3.1.4.16, 3.1.4.37, 3.6.1.15, 3.6.1.28, 3.6.1.3, 3.6.1.5, 3.6.1.6, 3.6.1.9, 3.6.3.44, 3.6.4.1, 3.6.4.12, 3.6.4.13, 3.6.4.2, 3.6.4.8, 3.6.4.9), no gene assigned.
- CDP + ADP <-> ATP + CMP in the intracellular. ATP:CMP phosphotransferase (EC 2.7.4.14, 2.7.4.25, 2.7.4.3), encoded by Ping_3014 or MetaCyc_GJBJ_3119_MONOMER.